Amino acids and related molecules in an organism or community that the file does not name
Subsystem of NP_bin_17_pep (JianfengLiu1/Biohydrogen_GEMs_iMeta), a genome-scale metabolic model of an organism or community that the file does not name. It holds 8 reactions and 8 genes.
The model file names no subsystems; reactions are grouped by the subsystem or pathway that their identifiers have in BiGG, VMH, KEGG or MetaCyc, so a group may be only a fragment of its pathway.

- (R)-2,3-Dihydroxy-3-methylpentanoate => R 2 Oxo 3 methylpentanoate + H2O in the cytosol. Dihydroxy acid dehydratase  2 3 dihydroxy 3 methylpentanoate, encoded by NP_bin_17_GM000677. MetaNetX MNXR97360.
- H2O + L-Isoleucine + Nicotinamide adenine dinucleotide <=> R 2 Oxo 3 methylpentanoate + H+ + Nicotinamide adenine dinucleotide - reduced + Ammonium in the cytosol. Isoleucine dehydrogenase (EC 1.4.1.20, 1.4.1.9), no gene assigned. MetaNetX MNXR100816.
- L-Glutamine + 5-[(5-phospho-1-deoxyribulos-1-ylamino)methylideneamino]-1-(5-phosphoribosyl)imidazole-4-carboxamide => 5-Amino-1-(5-Phospho-D-ribosyl)imidazole-4-carboxamide + D-erythro-1-(Imidazol-4-yl)glycerol 3-phosphate + L-Glutamate + H+ in the cytosol. Imidazole glycerol 3 phosphate synthase (EC 2.4.2.-, 4.1.3.-), encoded by NP_bin_17_GM000422. Rhea 24793, 24794; KEGG R04558; MetaNetX MNXR100811.
- D-erythro-1-(Imidazol-4-yl)glycerol 3-phosphate => H2O + 3-(Imidazol-4-yl)-2-oxopropyl phosphate in the cytosol. Imidazoleglycerol phosphate dehydratase (EC 4.2.1.19), encoded by NP_bin_17_GM001571. Rhea 11040, 11041; KEGG R03457; MetaNetX MNXR100813.
- L-Glutamate + 3-(Imidazol-4-yl)-2-oxopropyl phosphate <=> 2-Oxoglutarate + L-Histidinol phosphate in the cytosol. Histidinol phosphate transaminase (EC 2.6.1.9), encoded by NP_bin_17_GM000423 or NP_bin_17_GM001148. Rhea 23744, 23745; KEGG R03243; MetaNetX MNXR95852.
- Carbamoyl phosphate + L Ornithine <=> L-Citrulline + H+ + Phosphate in the cytosol. Ornithine carbamoyltransferase (EC 2.1.3.3), encoded by NP_bin_17_GM001406. Rhea 19513, 19514; KEGG R01398; MetaNetX MNXR102137.
- H2O + 1-(5-Phosphoribosyl)-AMP => 1-(5-Phosphoribosyl)-5-[(5-phosphoribosylamino)methylideneamino]imidazole-4-carboxamide in the cytosol. Phosphoribosyl AMP cyclohydrolase (EC 3.5.4.19), encoded by NP_bin_17_GM001569. Rhea 20049, 20050; KEGG R04037; MetaNetX MNXR103154.
- Methanethiol + O-Succinyl-L-homoserine => H+ + L-Methionine + Succinate in the cytosol. O succinylhomoserine lyase  methanethiol (EC 4.2.99.9), encoded by NP_bin_17_GM000143. MetaNetX MNXR104383.

Genes: NP_bin_17_GM000677, NP_bin_17_GM000423, NP_bin_17_GM001148, NP_bin_17_GM000422, NP_bin_17_GM001571, NP_bin_17_GM001406, NP_bin_17_GM001569, NP_bin_17_GM000143